P3_A3 (Mvgnu/glyclact): Arginine and proline metabolism
Organism: an organism or community that the file does not name
26 reactions and 23 genes.
The model file names no subsystems; reactions are grouped by the subsystem or pathway that their identifiers have in BiGG, VMH, KEGG or MetaCyc, so a group may be only a fragment of its pathway.

- 4-Aminobutanal + H2O + Nicotinamide adenine dinucleotide => 4-Aminobutanoate + 2 H+ + Nicotinamide adenine dinucleotide - reduced in the cytosol. Aminobutyraldehyde dehydrogenase (EC 1.2.1.-, 1.2.1.19, 1.2.1.3), encoded by AGLDBDBL_00363 or AGLDBDBL_02183.
- 4-Aminobutanoate + 2-Oxoglutarate => L-Glutamate + Succinic semialdehyde in the cytosol. 4-aminobutyrate transaminase (EC 2.6.1.19), encoded by AGLDBDBL_01172.
- Acetyl-CoA + L-Glutamate => N-Acetyl-L-glutamate + Coenzyme A + H+ in the cytosol. N-acetylglutamate synthase (EC 2.3.1.1), encoded by AGLDBDBL_02483.
- N2-Acetyl-L-ornithine + 2-Oxoglutarate <=> N-Acetyl-L-glutamate 5-semialdehyde + L-Glutamate in the cytosol. Acetylornithine transaminase (EC 2.6.1.11), encoded by AGLDBDBL_01565.
- N-Acetyl-L-glutamate 5-semialdehyde + Nicotinamide adenine dinucleotide phosphate + Phosphate <=> N-Acetyl-L-glutamyl 5-phosphate + H+ + Nicotinamide adenine dinucleotide phosphate - reduced in the cytosol. N-acetyl-g-glutamyl-phosphate reductase (EC 1.2.1.38), encoded by AGLDBDBL_02484.
- 2-Oxoglutarate + Ornithine <=> L-Glutamate 5-semialdehyde + L-Glutamate in the cytosol. Ornithine transaminase (EC 2.6.1.13), encoded by AGLDBDBL_00095.
- H2O + Nicotinamide adenine dinucleotide + Succinic semialdehyde => 2 H+ + Nicotinamide adenine dinucleotide - reduced + Succinate in the cytosol. Succinate-semialdehyde dehydrogenase (NAD) (EC 1.2.1.16, 1.2.1.24), encoded by AGLDBDBL_02323.
- H2O + Nicotinamide adenine dinucleotide phosphate + Succinic semialdehyde => 2 H+ + Nicotinamide adenine dinucleotide phosphate - reduced + Succinate in the cytosol. Succinate-semialdehyde dehydrogenase (NADP) (EC 1.2.1.16, 1.2.1.79), encoded by AGLDBDBL_00363 or AGLDBDBL_01721.
- N2-Acetyl-L-ornithine + H2O => Acetate + Ornithine in the cytosol. Acetylornithine deacetylase (EC 3.5.1.14, 3.5.1.16), encoded by AGLDBDBL_02419 or AGLDBDBL_02681.
- S-Adenosyl-L-methionine + H+ => S-Adenosylmethioninamine + CO2 in the cytosol. Adenosylmethionine decarboxylase (EC 4.1.1.50), no gene assigned.
- S-Adenosylmethioninamine + Putrescine => 5-Methylthioadenosine + H+ + Spermidine in the cytosol. Spermidine synthase (EC 2.5.1.16), no gene assigned.
- 5-Methylthioadenosine + H2O => 5-Methylthio-D-ribose + Adenine in the cytosol. Methylthioadenosine nucleosidase (EC 3.2.2.16, 3.2.2.9), encoded by AGLDBDBL_01056.
- 5-Methylthio-D-ribose + ATP => 5-Methylthio-5-deoxy-D-ribose 1-phosphate + ADP + H+ in the cytosol. 5-methylthioribose kinase (EC 2.7.1.100), no gene assigned.
- 5-Methylthio-5-deoxy-D-ribose 1-phosphate <=> 5-Methylthio-5-deoxy-D-ribulose 1-phosphate in the cytosol. 5-methylthioribose-1-phosphate isomerase (EC 5.3.1.23), no gene assigned.
- 5-Methylthio-5-deoxy-D-ribulose 1-phosphate => 2,3-diketo-5-methylthio-1-phosphopentane + H2O in the cytosol. 5-Methylthio-5-deoxy-D-ribulose 1-phosphate dehydratase (EC 4.2.1.109), no gene assigned.
- 2,3-diketo-5-methylthio-1-phosphopentane + 3 H2O + 2 Nicotinamide adenine dinucleotide => 2-keto-4-methylthiobutyrate + Formate + 4 H+ + 2 Nicotinamide adenine dinucleotide - reduced + Phosphate in the cytosol. 2,3-diketo-5-methylthio-1-phosphopentane degradation reaction, no gene assigned.
- L-Aspartate + ATP + L-Citrulline => AMP + N(omega)-(L-Arginino)succinate + H+ + Diphosphate in the cytosol. Argininosuccinate synthase (EC 6.3.4.5), encoded by AGLDBDBL_00092.
- N(omega)-(L-Arginino)succinate <=> L-Arginine + Fumarate in the cytosol. Argininosuccinate lyase (EC 4.3.2.1), encoded by AGLDBDBL_00093.
- L-Arginine + H+ => Agmatine + CO2 in the cytosol. Arginine decarboxylase (EC 4.1.1.19), encoded by AGLDBDBL_02552.
- Agmatine + H2O => Putrescine + Urea in the cytosol. Agmatinase (EC 3.5.3.11), encoded by AGLDBDBL_02208 or AGLDBDBL_02724.
- Acetyl-CoA + Putrescine => N Acetylputrescine + Coenzyme A + H+ in the cytosol. Putrescine acetyltransferase (EC 2.3.1.57), encoded by AGLDBDBL_01402 or AGLDBDBL_01567.
- N Acetylputrescine + H2O + O2 => Hydrogen peroxide + N4 Acetylaminobutanal + Ammonium in the cytosol. N acetylputrescine oxygen oxireductase  deaminating (EC 1.4.3.4), no gene assigned.
- H2O + N4 Acetylaminobutanal + Nicotinamide adenine dinucleotide => 4 Acetamidobutanoate + 2 H+ + Nicotinamide adenine dinucleotide - reduced in the cytosol. N4 AcetylaminobutanalNAD oxidoreductase (EC 1.2.1.3), encoded by AGLDBDBL_02183.
- 2 ATP + L-Glutamine + H2O + Bicarbonate => 2 ADP + Carbamoyl phosphate + L-Glutamate + 2 H+ + Phosphate in the cytosol. Carbamoyl-phosphate synthase (glutamine-hydrolysing) (EC 6.3.5.5), encoded by AGLDBDBL_00388.
- Flavin adenine dinucleotide oxidized + L-Proline => 1-Pyrroline-5-carboxylate + Flavin adenine dinucleotide reduced + H+ in the cytosol. Proline dehydrogenase (EC 1.5.-.-, 1.5.99.8), encoded by AGLDBDBL_01691.
- 1-Pyrroline-5-carboxylate + 2 H2O + Nicotinamide adenine dinucleotide => L-Glutamate + H+ + Nicotinamide adenine dinucleotide - reduced in the cytosol. 1-pyrroline-5-carboxylate dehydrogenase (EC 1.2.1.88, 1.5.1.12), encoded by AGLDBDBL_00096 or AGLDBDBL_01940.